# Nitrogen metabolism - Klebsiella variicola At-22
KEGG pathway kva00910
Organism: Klebsiella variicola At-22 (Prokaryotes > Bacteria > Enterobacteria > Klebsiella)
The steps and any description are KEGG's general ones. This genome's genes are matched to them by orthology.
Class: Metabolism > Energy metabolism

The biological process of the nitrogen cycle is a complex interplay among many microorganisms catalyzing different reactions, where nitrogen is found in various oxidation states ranging from +5 in nitrate to -3 in ammonia. The core nitrogen cycle involves four reduction pathways and two oxidation pathways. Nitrogen fixation is the process of reducing atmospheric molecular nitrogen to ammonia, a biologically useful reduced form incorporated into amino acids and other vital compounds. The ability of fixing atmospheric nitrogen by the nitrogenase enzyme complex is present in restricted prokaryotes (diazotrophs). The other reduction pathways are assimilatory nitrate reduction and dissimilatory nitrate reduction both for conversion to ammonia, and denitrification. Denitrification is a respiration in which nitrate or nitrite is reduced as a terminal electron acceptor under low oxygen or anoxic conditions, producing gaseous nitrogen compounds (N2, NO and N2O) to the atmosphere. The two oxidation pathways are nitrification and anaerobic ammonium oxidation (anammox). Nitrification is the oxidation of ammonia (NH3) with oxygen into nitrite followed by the oxidation of nitrite into nitrate. The first step is performed by ammonia-oxidizing microorganisms (e.g., Nitrosomonas and Nitrosococcus) and the second step by nitrite-oxidizing microorganisms (e.g., Nitrobacter). Anammox is a biochemical process of oxidizing ammonium (NH4+) into dinitrogen gas (N2) using nitrite as an electron acceptor. It occurs in the anammoxosome, a membrane bound compartment inside the cytoplasm, of anammox bacteria (e.g., Planctomycetes).

[Assimilatory nitrate reduction, nitrate => ammonia (module M00531, complete in this genome)]
1. Nitrate <=> Nitrite. Nitrite + Acceptor + H2O <=> Nitrate + Reduced acceptor (R00798, EC 1.7.99.-). Catalysed by nitrate reductase / nitrite oxidoreductase, alpha subunit: Kvar_1969; nitrate reductase / nitrite oxidoreductase, beta subunit: Kvar_1970; assimilatory nitrate reductase catalytic subunit: Kvar_1963; nitrate reductase gamma subunit: Kvar_1972.
2. Nitrite => Ammonia. Ammonia + 3 NAD+ + 2 H2O <=> Nitrite + 3 NADH + 3 H+ (R00787, EC 1.7.1.15, 1.7.1.4). Catalysed by nitrite reductase [NAD(P)H]: Kvar_1962; nitrite reductase (NADH) large subunit: Kvar_0349; nitrite reductase (NADH) small subunit: Kvar_0348. Alternatively: Ammonia + 3 NADP+ + 2 H2O <=> Nitrite + 3 NADPH + 3 H+ (R00789, EC 1.7.1.4). Catalysed by nitrite reductase [NAD(P)H]: Kvar_1962.

[Further reactions]
* Nitrogen => Ammonia. 16 ATP + Nitrogen + 8 Reduced ferredoxin + 8 H+ + 16 H2O <=> 16 Orthophosphate + 16 ADP + 8 Oxidized ferredoxin + 2 Ammonia + Hydrogen (R05185, EC 1.18.6.1). Catalysed by nitrogenase molybdenum-iron protein alpha chain: Kvar_1602; nitrogenase iron protein NifH: Kvar_1603; nitrogenase molybdenum-iron protein beta chain: Kvar_1601.
* Nitrate => Nitrite. Nitrate + Hydroquinone <=> Nitrite + Quinone + H2O (R09497, EC 1.7.5.1). Catalysed by nitrate reductase / nitrite oxidoreductase, alpha subunit: Kvar_1969; nitrate reductase / nitrite oxidoreductase, beta subunit: Kvar_1970; nitrate reductase gamma subunit: Kvar_1972.
* Ammonia => L-Glutamine. ATP + L-Glutamate + Ammonia <=> ADP + Orthophosphate + L-Glutamine (R00253, EC 6.3.1.2). Catalysed by glutamine synthetase: Kvar_5045.
* L-Glutamate <=> Ammonia. L-Glutamate + NAD+ + H2O <=> 2-Oxoglutarate + Ammonia + NADH + H+ (R00243, EC 1.4.1.3). Catalysed by glutamate dehydrogenase (NAD(P)+): Kvar_2867, Kvar_4117.
* L-Glutamate <=> Ammonia. L-Glutamate + NADP+ + H2O <=> 2-Oxoglutarate + Ammonia + NADPH + H+ (R00248, EC 1.4.1.13, 1.4.1.3, 1.4.1.4). Catalysed by glutamate dehydrogenase (NAD(P)+): Kvar_2867, Kvar_4117; glutamate dehydrogenase (NADP+): Kvar_3104; glutamate synthase (NADPH) large chain: Kvar_0475; glutamate synthase (NADPH) small chain: Kvar_0474.
* L-Glutamine => L-Glutamate. 2 L-Glutamate + NADP+ <=> L-Glutamine + 2-Oxoglutarate + NADPH + H+ (R00114, EC 1.4.1.13). Catalysed by glutamate synthase (NADPH) large chain: Kvar_0475; glutamate synthase (NADPH) small chain: Kvar_0474.
* CO2 => HCO3-. HCO3- + H+ <=> CO2 + H2O (R10092, EC 4.2.1.1). Catalysed by carbonic anhydrase: Kvar_2285, Kvar_4248, Kvar_4569.
* Hydroxylamine => Ammonia. Ammonia + NAD+ + H2O <=> Hydroxylamine + NADH + H+ (R00143, EC 1.7.99.1). Catalysed by hydroxylamine reductase: Kvar_3469.
* 2-Nitropropane => Nitrite. Ethylnitronate + Oxygen + Reduced FMN <=> Acetaldehyde + Nitrite + FMN + H2O (R00025, EC 1.13.12.16). Catalysed by nitronate monooxygenase: Kvar_2678.

[Other genes on the map]
* Kvar_1967: nitrite transporter [K02575]
* Kvar_1959: nitrate transporter component [K15576]
* Kvar_1960: nitrate ABC transporter, inner membrane subunit [K15577]
* Kvar_1961: nitrate ABC transporter, ATPase subunits C and D [K15578; EC 7.3.2.4]

[Compounds on the reference map, across all species]
Oxygen; CO2; Ammonia; L-Glutamate; Formate; L-Glutamine; Nitrite; Carbamoyl phosphate; Hydroxylamine; Nitrate; HCO3-; Formamide; Nitric oxide; Nitrogen; Nitrile; Nitrous oxide; Cyanate; Carbamate; Hydrazine; Nitroalkane

[Modules complete in this genome]
* Assimilatory nitrate reduction, nitrate => ammonia (M00531)
* Dissimilatory nitrate reduction, nitrate => ammonia (M00530)
* Nitrogen fixation, nitrogen => ammonia (M00175)

[Related pathways]
* Arginine biosynthesis; Alanine, aspartate and glutamate metabolism; Cyanoamino acid metabolism; Glyoxylate and dicarboxylate metabolism; Methane metabolism
